AGORA2 Escherichia coli EC1734: Propanoate metabolism
Organism: Escherichia coli EC1734
18 reactions and 31 genes.

reaction | equation | compartment | EC | gene rule | PMID
2-Hydroxybutyrate:NAD+ Oxidoreductase | 2-Hydroxybutyrate + NAD+ ⇌ 2-Oxobutanoate + H+ + NADH | cytosol | 1.1.1.27 | ECEC1734_RS03730 | -
2-Oxobutanoate formate lyase | 2-Oxobutanoate + CoA → Formate + Propanoyl-CoA | cytosol | 2.3.1.54 | ECEC1734_RS06485 or ECEC1734_RS06485 | -
2-Methylcitrate Synthase | H2O + Oxaloacetate + Propanoyl-CoA → 2-methylcitrate(3-) + CoA + H+ | cytosol | 2.3.3.5 | (ECEC1734_RS22885 or WP_001285914.1) or ECEC1734_RS01360 | -
2-methylcitrate dehydratase | 2-methylcitrate(3-) → (Z)-but-2-ene-1,2,3-tricarboxylate + H2O | cytosol | 4.2.1.79 | ECEC1734_RS22880 or WP_001275870.1 | -
2-methylisocitrate dehydratase | (Z)-but-2-ene-1,2,3-tricarboxylate + H2O → (2S,3R)-3-hydroxybutane-1,2,3-tricarboxylate | cytosol | 4.2.1.99 | - | -
methylisocitrate lyase | (2S,3R)-3-hydroxybutane-1,2,3-tricarboxylate ⇌ Pyruvate + Succinate | cytosol | 4.1.3.30 | WP_000052201.1 or ECEC1734_RS22890 | -
Malonyl CoA pyruvate carboxytransferase | Malonyl-CoA + Pyruvate ⇌ Acetyl-CoA + Oxaloacetate | cytosol | - | ECEC1734_RS00100 | -
S 2 Methyl 3 oxopropanoyl CoA pyruvate carboxyltransferase | (S)-methylmalonyl-CoA(5-) + Pyruvate ⇌ Oxaloacetate + Propanoyl-CoA | cytosol | - | ECEC1734_RS00100 | -
Propanoyl-CoA:acetyl-CoA C-acyltransferase | choloyl-CoA(4-) + Propanoyl-CoA ⇌ 3alpha,7alpha,12alpha-trihydroxy-24-oxo-5beta-cholestan-26-oyl-CoA(4-) + CoA | cytosol | - | WP_001303121.1 or ECEC1734_RS22840 | -
Phosphate acetyltransferase | phosphate + Propanoyl-CoA → CoA + Propanoyl phosphate | cytosol | 2.3.1.8 | ECEC1734_RS10870 or WP_000086716.1 or WP_000582946.1 | -
Propionate kinase | ADP + Propanoyl phosphate ⇌ ATP + Propionate | cytosol | 2.7.2.1 | (ECEC1734_RS10875 or WP_000095707.1 or ECEC1734_RS06480) or (WP_001301837.1 or ECEC1734_RS06480) or (ECEC1734_RS06480 or WP_001301837.1) | -
Acetate Coenzyme A Ligase (ADP-Forming) | ATP + CoA + Propionate → ADP + phosphate + Propanoyl-CoA | cytosol | 6.2.1.13 | (WP_000078217.1 or ECEC1734_RS00975) and (ECEC1734_RS22875 or WP_000010271.1) | -
Acetyl Coenzyme A Synthase (Propionate) | ATP + CoA + Propionate → AMP + Propanoyl-CoA + Diphosphate | cytosol | 6.2.1.17 | ECEC1734_RS22875 or WP_000010271.1 | -
3-Hydroxypropionate Dehydrogenase | 3-hydroxypropionate + NAD+ ⇌ H+ + 3-oxopropanoate + NADH | cytosol | 1.1.1.59 | ECEC1734_RS15670 | -
3-Oxopropanoate:NADP+ oxidoreductase (decarboxylating, CoA-acetylating) | CoA + 3-oxopropanoate + NADP+ ⇌ H+ + Malonyl-CoA + NADPH | cytosol | - | ECEC1734_RS05060 or WP_000799956.1 | -
Acetoacetyl Coenzyme A:Acetate Coa-Transferase | Acetoacetate + ATP + CoA → Acetoacetyl-CoA + AMP + Diphosphate | cytosol | 6.2.1.16 | (WP_032102015.1 or ECEC1734_RS14095) and unknown gene | -
ATP:branched-chain-fatty-acid 1-phosphotransferase | ATP + H+ + Isobutyrate, 2-Methylpropanoate ⇌ 2-Methylpropanoyl phosphate + ADP | cytosol | - | WP_001290322.1 | -
Methylmalonyl-CoA mutase | Succinyl-CoA ⇌ (R)-methylmalonyl-CoA(5-) | cytosol | 5.4.99.2 | WP_000064252.1 or ECEC1734_RS07490 | -